Biosynthesis of amino acids - Bifidobacterium choerinum
KEGG pathway bcho01230
Organism: Bifidobacterium choerinum (Prokaryotes > Bacteria > Actinomycetota > Bifidobacterium)
Genes are placed on KEGG's reference pathway by orthology. The organism may not use every step.
Class: Pathway map

This map presents a modular architecture of the biosynthesis pathways of twenty amino acids, which may be viewed as consisting of the core part and its extensions. The core part is the KEGG module for conversion of three-carbon compounds from glyceraldehyde-3P to pyruvate, together with the pathways around serine and glycine. This KEGG module is the most conserved one in the KEGG MODULE database and is found in almost all the completely sequenced genomes. The extensions are the pathways containing the reaction modules RM001, RM033, RM032, and RM002 for biosynthesis of branched-chain amino acids (left) and basic amino acids (bottom), and the pathways for biosynthesis of histidine and aromatic amino acids (top right). It is interesting to note that the so-called essential amino acids that cannot be synthesized in human and other organisms generally appear in these extensions. Furthermore, the bottom extension of basic amino acids appears to be most divergent containing multiple pathways for lysine biosynthesis and multiple gene sets for arginine biosynthesis.

## Valine/isoleucine biosynthesis, pyruvate => valine / 2-oxobutanoate => isoleucine (module M00019, complete in this genome)
Step 1: Pyruvate => (S)-2-Acetolactate. (S)-2-Acetolactate + CO2 <=> 2 Pyruvate (R00226, EC 2.2.1.6). Catalysed by acetolactate synthase I/II/III large subunit: BcFMB_03710; acetolactate synthase I/III small subunit: BcFMB_03705.
Step 2: (S)-2-Acetolactate <=> 3-Hydroxy-3-methyl-2-oxobutanoic acid (R05071, EC 1.1.1.86). Catalysed by ketol-acid reductoisomerase: BcFMB_03090.
Step 3: 3-Hydroxy-3-methyl-2-oxobutanoic acid => (R)-2,3-Dihydroxy-3-methylbutanoate. (R)-2,3-Dihydroxy-3-methylbutanoate + NADP+ <=> 3-Hydroxy-3-methyl-2-oxobutanoic acid + NADPH + H+ (R04440, EC 1.1.1.86). Catalysed by ketol-acid reductoisomerase: BcFMB_03090.
  Alternative to steps 2-3: (S)-2-Acetolactate => (R)-2,3-Dihydroxy-3-methylbutanoate. (R)-2,3-Dihydroxy-3-methylbutanoate + NADP+ <=> (S)-2-Acetolactate + NADPH + H+ (R04439, EC 1.1.1.86). Catalysed by ketol-acid reductoisomerase: BcFMB_03090.
Step 4: (R)-2,3-Dihydroxy-3-methylbutanoate => 3-Methyl-2-oxobutanoic acid. (R)-2,3-Dihydroxy-3-methylbutanoate <=> 3-Methyl-2-oxobutanoic acid + H2O (R04441, EC 4.2.1.9). Catalysed by dihydroxy-acid dehydratase: BcFMB_05545.
Step 5: 3-Methyl-2-oxobutanoic acid <=> L-Valine. L-Valine + 2-Oxoglutarate <=> 3-Methyl-2-oxobutanoic acid + L-Glutamate (R01214, EC 2.6.1.42). Catalysed by branched-chain amino acid aminotransferase: BcFMB_06840.
Step 6: New starting compound: 2-Oxobutanoate => (S)-2-Aceto-2-hydroxybutanoate. Pyruvate + 2-Oxobutanoate <=> (S)-2-Aceto-2-hydroxybutanoate + CO2 (R08648, EC 2.2.1.6). Catalysed by acetolactate synthase I/II/III large subunit: BcFMB_03710; acetolactate synthase I/III small subunit: BcFMB_03705.
Step 7: (S)-2-Aceto-2-hydroxybutanoate <=> (R)-3-Hydroxy-3-methyl-2-oxopentanoate (R05069, EC 1.1.1.86). Catalysed by ketol-acid reductoisomerase: BcFMB_03090.
Step 8: (R)-3-Hydroxy-3-methyl-2-oxopentanoate => (R)-2,3-Dihydroxy-3-methylpentanoate. (R)-2,3-Dihydroxy-3-methylpentanoate + NADP+ <=> (R)-3-Hydroxy-3-methyl-2-oxopentanoate + NADPH + H+ (R05068, EC 1.1.1.86). Catalysed by ketol-acid reductoisomerase: BcFMB_03090.
Step 9: (R)-2,3-Dihydroxy-3-methylpentanoate => (S)-3-Methyl-2-oxopentanoic acid. (R)-2,3-Dihydroxy-3-methylpentanoate <=> (S)-3-Methyl-2-oxopentanoic acid + H2O (R05070, EC 4.2.1.9). Catalysed by dihydroxy-acid dehydratase: BcFMB_05545.
Step 10: (S)-3-Methyl-2-oxopentanoic acid <=> L-Isoleucine. L-Isoleucine + 2-Oxoglutarate <=> (S)-3-Methyl-2-oxopentanoic acid + L-Glutamate (R02199, EC 2.6.1.42). Catalysed by branched-chain amino acid aminotransferase: BcFMB_06840.

## Glycolysis, core module involving three-carbon compounds (module M00002, complete in this genome)
Step 1: Glycerone phosphate <=> D-Glyceraldehyde 3-phosphate. D-Glyceraldehyde 3-phosphate <=> Glycerone phosphate (R01015, EC 5.3.1.1). Catalysed by triosephosphate isomerase (TIM): BcFMB_07105.
Step 2: D-Glyceraldehyde 3-phosphate <=> 3-Phospho-D-glyceroyl phosphate. D-Glyceraldehyde 3-phosphate + Orthophosphate + NAD+ <=> 3-Phospho-D-glyceroyl phosphate + NADH + H+ (R01061, EC 1.2.1.12). Catalysed by glyceraldehyde 3-phosphate dehydrogenase (phosphorylating): BcFMB_08870.
Step 3: 3-Phospho-D-glyceroyl phosphate <=> 3-Phospho-D-glycerate. ATP + 3-Phospho-D-glycerate <=> ADP + 3-Phospho-D-glyceroyl phosphate (R01512, EC 2.7.2.3). Catalysed by phosphoglycerate kinase: BcFMB_07100.
Step 4: 3-Phospho-D-glycerate <=> 2-Phospho-D-glycerate. 2-Phospho-D-glycerate <=> 3-Phospho-D-glycerate (R01518, EC 5.4.2.11). Catalysed by 2,3-bisphosphoglycerate-dependent phosphoglycerate mutase: BcFMB_04680, BcFMB_06125.
Step 5: 2-Phospho-D-glycerate <=> Phosphoenolpyruvate. 2-Phospho-D-glycerate <=> Phosphoenolpyruvate + H2O (R00658, EC 4.2.1.11). Catalysed by enolase 1/2/3: BcFMB_08035.
Step 6: Phosphoenolpyruvate => Pyruvate. ATP + Pyruvate <=> ADP + Phosphoenolpyruvate (R00200, EC 2.7.1.40). Catalysed by pyruvate kinase: BcFMB_07875.

## Ornithine biosynthesis, glutamate => ornithine (module M00028, complete in this genome)
Step 1: L-Glutamate => N-Acetyl-L-glutamate. Acetyl-CoA + L-Glutamate <=> CoA + N-Acetyl-L-glutamate (R00259, EC 2.3.1.1). Catalysed by glutamate N-acetyltransferase / amino-acid N-acetyltransferase: BcFMB_05975; N-acetylglutamate synthase: BcFMB_06975.
Step 2: N-Acetyl-L-glutamate => N-Acetyl-L-glutamate 5-phosphate. ATP + N-Acetyl-L-glutamate <=> ADP + N-Acetyl-L-glutamate 5-phosphate (R02649, EC 2.7.2.8). Catalysed by acetylglutamate kinase: BcFMB_05980.
Step 3: N-Acetyl-L-glutamate 5-phosphate => N-Acetyl-L-glutamate 5-semialdehyde. N-Acetyl-L-glutamate 5-semialdehyde + Orthophosphate + NADP+ <=> N-Acetyl-L-glutamate 5-phosphate + NADPH + H+ (R03443, EC 1.2.1.38). Catalysed by N-acetyl-gamma-glutamyl-phosphate reductase: BcFMB_05970.
Step 4: N-Acetyl-L-glutamate 5-semialdehyde => N-Acetylornithine. N-Acetylornithine + 2-Oxoglutarate <=> N-Acetyl-L-glutamate 5-semialdehyde + L-Glutamate (R02283, EC 2.6.1.11). Catalysed by acetylornithine/N-succinyldiaminopimelate aminotransferase: BcFMB_05985.
Step 5: N-Acetylornithine => L-Ornithine. N-Acetylornithine + L-Glutamate <=> L-Ornithine + N-Acetyl-L-glutamate (R02282, EC 2.3.1.35). Catalysed by glutamate N-acetyltransferase / amino-acid N-acetyltransferase: BcFMB_05975.

## Pentose phosphate pathway, non-oxidative phase, fructose-6P => ribose-5P (module M00007, complete in this genome)
Step 1: D-Fructose 6-phosphate + D-Glyceraldehyde 3-phosphate <=> D-Erythrose 4-phosphate + D-Xylulose 5-phosphate (R01067, EC 2.2.1.1). Catalysed by transketolase: BcFMB_07150.
Step 2: D-Erythrose 4-phosphate + D-Fructose 6-phosphate <=> Sedoheptulose 7-phosphate + D-Glyceraldehyde 3-phosphate. Sedoheptulose 7-phosphate + D-Glyceraldehyde 3-phosphate <=> D-Erythrose 4-phosphate + D-Fructose 6-phosphate (R08575, EC 2.2.1.2). Catalysed by transaldolase: BcFMB_07145.
Step 3: Sedoheptulose 7-phosphate + D-Glyceraldehyde 3-phosphate <=> D-Ribose 5-phosphate + D-Xylulose 5-phosphate (R01641, EC 2.2.1.1). Catalysed by transketolase: BcFMB_07150.
Step 4: D-Xylulose 5-phosphate <=> D-Ribulose 5-phosphate. D-Ribulose 5-phosphate <=> D-Xylulose 5-phosphate (R01529, EC 5.1.3.1). Catalysed by ribulose-phosphate 3-epimerase: BcFMB_07445.
Step 5: D-Ribulose 5-phosphate <=> D-Ribose 5-phosphate. D-Ribose 5-phosphate <=> D-Ribulose 5-phosphate (R01056, EC 5.3.1.6). Catalysed by ribose 5-phosphate isomerase A: BcFMB_04570.

## Serine biosynthesis, glycerate-3P => serine (module M00020, complete in this genome)
Step 1: 3-Phospho-D-glycerate <=> 3-Phosphonooxypyruvate. 3-Phospho-D-glycerate + NAD+ <=> 3-Phosphonooxypyruvate + NADH + H+ (R01513, EC 1.1.1.95). Catalysed by D-3-phosphoglycerate dehydrogenase / 2-oxoglutarate reductase: BcFMB_00170.
Step 2: 3-Phosphonooxypyruvate <=> O-Phospho-L-serine. O-Phospho-L-serine + 2-Oxoglutarate <=> 3-Phosphonooxypyruvate + L-Glutamate (R04173, EC 2.6.1.52). Catalysed by phosphoserine aminotransferase: BcFMB_04750.
Step 3: O-Phospho-L-serine => L-Serine. O-Phospho-L-serine + H2O <=> L-Serine + Orthophosphate (R00582, EC 3.1.3.3). Catalysed by phosphoserine phosphatase: BcFMB_05575.

## Citrate cycle, first carbon oxidation, oxaloacetate => 2-oxoglutarate (module M00010, complete in this genome)
Step 1: Oxaloacetate + Acetyl-CoA => Citrate. Citrate + CoA <=> Acetyl-CoA + H2O + Oxaloacetate (R00351, EC 2.3.3.1). Catalysed by citrate synthase: BcFMB_05075.
Step 2: Citrate => Isocitrate. Citrate <=> cis-Aconitate + H2O (R01325, EC 4.2.1.3). Catalysed by aconitate hydratase: BcFMB_08675. Then: Isocitrate <=> cis-Aconitate + H2O (R01900, EC 4.2.1.3). Catalysed by aconitate hydratase: BcFMB_08675. Alternatively: Citrate <=> Isocitrate (R01324, EC 4.2.1.3). Catalysed by aconitate hydratase: BcFMB_08675.
Step 3: Isocitrate => 2-Oxoglutarate. Isocitrate + NADP+ <=> Oxalosuccinate + NADPH + H+ (R01899, EC 1.1.1.42). Catalysed by isocitrate dehydrogenase: BcFMB_07570. Then: Oxalosuccinate <=> 2-Oxoglutarate + CO2 (R00268, EC 1.1.1.42). Catalysed by isocitrate dehydrogenase: BcFMB_07570. Alternatively: Isocitrate + NADP+ <=> 2-Oxoglutarate + CO2 + NADPH + H+ (R00267, EC 1.1.1.42). Catalysed by isocitrate dehydrogenase: BcFMB_07570.

## Proline biosynthesis, glutamate => proline (module M00015, complete in this genome)
Step 1: L-Glutamate => L-Glutamyl 5-phosphate. ATP + L-Glutamate <=> ADP + L-Glutamyl 5-phosphate (R00239, EC 2.7.2.11). Catalysed by glutamate 5-kinase: BcFMB_03895.
Step 2: L-Glutamyl 5-phosphate => L-Glutamate 5-semialdehyde. L-Glutamate 5-semialdehyde + Orthophosphate + NADP+ <=> L-Glutamyl 5-phosphate + NADPH + H+ (R03313, EC 1.2.1.41). Catalysed by glutamate-5-semialdehyde dehydrogenase: BcFMB_06065.
Step 3: L-Glutamate 5-semialdehyde => (S)-1-Pyrroline-5-carboxylate. L-Glutamate 5-semialdehyde <=> (S)-1-Pyrroline-5-carboxylate + H2O (R03314). Non-enzymatic.
Step 4: (S)-1-Pyrroline-5-carboxylate => L-Proline. L-Proline + NADP+ <=> (S)-1-Pyrroline-5-carboxylate + NADPH + H+ (R01251, EC 1.5.1.2). Catalysed by pyrroline-5-carboxylate reductase: BcFMB_08225.

## Arginine biosynthesis, ornithine => arginine (module M00844, complete in this genome)
Step 1: Carbamoyl phosphate + L-Ornithine => L-Citrulline. Carbamoyl phosphate + L-Ornithine <=> Orthophosphate + L-Citrulline (R01398, EC 2.1.3.3). Catalysed by ornithine carbamoyltransferase: BcFMB_05990.
Step 2: L-Citrulline + L-Aspartate => N-(L-Arginino)succinate. ATP + L-Citrulline + L-Aspartate <=> AMP + Diphosphate + N-(L-Arginino)succinate (R01954, EC 6.3.4.5). Catalysed by argininosuccinate synthase: BcFMB_06000.
Step 3: N-(L-Arginino)succinate => L-Arginine + Fumarate. N-(L-Arginino)succinate <=> Fumarate + L-Arginine (R01086, EC 4.3.2.1). Catalysed by argininosuccinate lyase: BcFMB_06005.

## Lysine biosynthesis, succinyl-DAP pathway, aspartate => lysine (module M00016, partly present)
Step 1: L-Aspartate => 4-Phospho-L-aspartate. Reaction R00480. No gene is listed for this step.
Step 2: 4-Phospho-L-aspartate => L-Aspartate 4-semialdehyde. L-Aspartate 4-semialdehyde + Orthophosphate + NADP+ <=> 4-Phospho-L-aspartate + NADPH + H+ (R02291, EC 1.2.1.11). Catalysed by aspartate-semialdehyde dehydrogenase: BcFMB_03410.
Step 3: L-Aspartate 4-semialdehyde => (2S,4S)-4-Hydroxy-2,3,4,5-tetrahydrodipicolinate. L-Aspartate 4-semialdehyde + Pyruvate <=> (2S,4S)-4-Hydroxy-2,3,4,5-tetrahydrodipicolinate + H2O (R10147, EC 4.3.3.7). Catalysed by 4-hydroxy-tetrahydrodipicolinate synthase: BcFMB_00795.
Step 4: (2S,4S)-4-Hydroxy-2,3,4,5-tetrahydrodipicolinate => 2,3,4,5-Tetrahydrodipicolinate. 2,3,4,5-Tetrahydrodipicolinate + NAD+ + H2O <=> (2S,4S)-4-Hydroxy-2,3,4,5-tetrahydrodipicolinate + NADH + H+ (R04198, EC 1.17.1.8). Catalysed by 4-hydroxy-tetrahydrodipicolinate reductase: BcFMB_00800. Alternatively: 2,3,4,5-Tetrahydrodipicolinate + NADP+ + H2O <=> (2S,4S)-4-Hydroxy-2,3,4,5-tetrahydrodipicolinate + NADPH + H+ (R04199, EC 1.17.1.8). Catalysed by 4-hydroxy-tetrahydrodipicolinate reductase: BcFMB_00800.
Step 5: 2,3,4,5-Tetrahydrodipicolinate => N-Succinyl-2-L-amino-6-oxoheptanedioate. Succinyl-CoA + 2,3,4,5-Tetrahydrodipicolinate + H2O <=> CoA + N-Succinyl-2-L-amino-6-oxoheptanedioate (R04365, EC 2.3.1.117). Catalysed by 2,3,4,5-tetrahydropyridine-2,6-dicarboxylate N-succinyltransferase: BcFMB_05085.
Step 6: N-Succinyl-2-L-amino-6-oxoheptanedioate => N-Succinyl-LL-2,6-diaminoheptanedioate. N-Succinyl-LL-2,6-diaminoheptanedioate + 2-Oxoglutarate <=> N-Succinyl-2-L-amino-6-oxoheptanedioate + L-Glutamate (R04475, EC 2.6.1.17). Catalysed by acetylornithine/N-succinyldiaminopimelate aminotransferase: BcFMB_05985.
Step 7: N-Succinyl-LL-2,6-diaminoheptanedioate => LL-2,6-Diaminoheptanedioate. N-Succinyl-LL-2,6-diaminoheptanedioate + H2O <=> Succinate + LL-2,6-Diaminoheptanedioate (R02734, EC 3.5.1.18). Catalysed by succinyl-diaminopimelate desuccinylase: BcFMB_03840.
Step 8: LL-2,6-Diaminoheptanedioate <=> meso-2,6-Diaminoheptanedioate (R02735, EC 5.1.1.7). Catalysed by diaminopimelate epimerase: BcFMB_00435.
Step 9: meso-2,6-Diaminoheptanedioate => L-Lysine. meso-2,6-Diaminoheptanedioate <=> L-Lysine + CO2 (R00451, EC 4.1.1.20). Catalysed by diaminopimelate decarboxylase: BcFMB_01250.

## Methionine biosynthesis, aspartate => homoserine => methionine (module M00017, partly present)
Step 1: L-Aspartate => 4-Phospho-L-aspartate. Reaction R00480. No gene is listed for this step.
Step 2: 4-Phospho-L-aspartate => L-Aspartate 4-semialdehyde. Reaction R02291 (BcFMB_03410), as in step 2 of module M00016.
Step 3: L-Aspartate 4-semialdehyde => L-Homoserine. L-Homoserine + NAD+ <=> L-Aspartate 4-semialdehyde + NADH + H+ (R01773, EC 1.1.1.3). Catalysed by homoserine dehydrogenase: BcFMB_01245. Alternatively: L-Homoserine + NADP+ <=> L-Aspartate 4-semialdehyde + NADPH + H+ (R01775, EC 1.1.1.3). Catalysed by homoserine dehydrogenase: BcFMB_01245.
Step 4: L-Homoserine => O-Succinyl-L-homoserine. Succinyl-CoA + L-Homoserine <=> CoA + O-Succinyl-L-homoserine (R01777, EC 2.3.1.46). Catalysed by homoserine O-succinyltransferase/O-acetyltransferase: BcFMB_01350.
Step 5: O-Succinyl-L-homoserine => L-Cystathionine. O-Succinyl-L-homoserine + L-Cysteine <=> L-Cystathionine + Succinate (R03260, EC 2.5.1.48). Catalysed by cystathionine gamma-synthase: BcFMB_05195.
Step 6: From the product of step 3: L-Homoserine => O-Phospho-L-homoserine. ATP + L-Homoserine <=> ADP + O-Phospho-L-homoserine (R01771, EC 2.7.1.39). Catalysed by homoserine kinase: BcFMB_01240.
Step 7: O-Phospho-L-homoserine => L-Cystathionine. Reaction R13363. No gene is listed for this step.
Step 8: L-Cystathionine => L-Homocysteine. L-Cystathionine + H2O <=> L-Homocysteine + Ammonia + Pyruvate (R01286, EC 4.4.1.13). Catalysed by cysteine-S-conjugate beta-lyase: BcFMB_06585, BcFMB_08315.
Step 9: L-Homocysteine => L-Methionine. 5-Methyltetrahydropteroyltri-L-glutamate + L-Homocysteine <=> Tetrahydropteroyltri-L-glutamate + L-Methionine (R04405, EC 2.1.1.14). Catalysed by 5-methyltetrahydropteroyltriglutamate--homocysteine methyltransferase: BcFMB_06900.

## Histidine biosynthesis, PRPP => histidine (module M00026, partly present)
Step 1: 5-Phospho-alpha-D-ribose 1-diphosphate => 1-(5-Phospho-D-ribosyl)-ATP. 1-(5-Phospho-D-ribosyl)-ATP + Diphosphate <=> ATP + 5-Phospho-alpha-D-ribose 1-diphosphate (R01071, EC 2.4.2.17). Catalysed by ATP phosphoribosyltransferase: BcFMB_07435.
Step 2: 1-(5-Phospho-D-ribosyl)-ATP => Phosphoribosyl-AMP. 1-(5-Phospho-D-ribosyl)-ATP + H2O <=> Phosphoribosyl-AMP + Diphosphate (R04035, EC 3.6.1.31). Catalysed by phosphoribosyl-ATP pyrophosphohydrolase: BcFMB_07440.
Step 3: Phosphoribosyl-AMP => 5-(5-Phospho-D-ribosylaminoformimino)-1-(5-phosphoribosyl)-imidazole-4-carboxamide. Phosphoribosyl-AMP + H2O <=> 5-(5-Phospho-D-ribosylaminoformimino)-1-(5-phosphoribosyl)-imidazole-4-carboxamide (R04037, EC 3.5.4.19). Catalysed by phosphoribosyl-AMP cyclohydrolase: BcFMB_07485.
Step 4: 5-(5-Phospho-D-ribosylaminoformimino)-1-(5-phosphoribosyl)-imidazole-4-carboxamide <=> N-(5'-Phospho-D-1'-ribulosylformimino)-5-amino-1-(5''-phospho-D-ribosyl)-4-imidazolecarboxamide (R04640, EC 5.3.1.16). Catalysed by phosphoribosyl isomerase A: BcFMB_00235.
Step 5: N-(5'-Phospho-D-1'-ribulosylformimino)-5-amino-1-(5''-phospho-D-ribosyl)-4-imidazolecarboxamide => D-erythro-1-(Imidazol-4-yl)glycerol 3-phosphate. N-(5'-Phospho-D-1'-ribulosylformimino)-5-amino-1-(5''-phospho-D-ribosyl)-4-imidazolecarboxamide + L-Glutamine <=> D-erythro-1-(Imidazol-4-yl)glycerol 3-phosphate + 1-(5'-Phosphoribosyl)-5-amino-4-imidazolecarboxamide + L-Glutamate (R04558, EC 4.3.2.10). Catalysed by imidazole glycerol-phosphate synthase subunit HisF: BcFMB_07490; imidazole glycerol-phosphate synthase subunit HisH: BcFMB_00240.
Step 6: D-erythro-1-(Imidazol-4-yl)glycerol 3-phosphate => 3-(Imidazol-4-yl)-2-oxopropyl phosphate. D-erythro-1-(Imidazol-4-yl)glycerol 3-phosphate <=> 3-(Imidazol-4-yl)-2-oxopropyl phosphate + H2O (R03457, EC 4.2.1.19). Catalysed by imidazoleglycerol-phosphate dehydratase: BcFMB_00250.
Step 7: 3-(Imidazol-4-yl)-2-oxopropyl phosphate => L-Histidinol phosphate. L-Histidinol phosphate + 2-Oxoglutarate <=> 3-(Imidazol-4-yl)-2-oxopropyl phosphate + L-Glutamate (R03243, EC 2.6.1.9). Catalysed by histidinol-phosphate aminotransferase: BcFMB_00255.
Step 8: L-Histidinol phosphate => L-Histidinol. Reaction R03013. No gene is listed for this step.
Step 9: L-Histidinol => L-Histidinal. L-Histidinol + NAD+ <=> L-Histidinal + NADH + H+ (R03012, EC 1.1.1.23). Catalysed by histidinol dehydrogenase: BcFMB_00260.
Step 10: L-Histidinal => L-Histidine. L-Histidinal + H2O + NAD+ <=> L-Histidine + NADH + H+ (R01163, EC 1.1.1.23). Catalysed by histidinol dehydrogenase: BcFMB_00260.

## Shikimate pathway, phosphoenolpyruvate + erythrose-4P => chorismate (module M00022, partly present)
Step 1: Phosphoenolpyruvate + D-Erythrose 4-phosphate => 2-Dehydro-3-deoxy-D-arabino-heptonate 7-phosphate. Phosphoenolpyruvate + D-Erythrose 4-phosphate + H2O <=> 2-Dehydro-3-deoxy-D-arabino-heptonate 7-phosphate + Orthophosphate (R01826, EC 2.5.1.54). Catalysed by 3-deoxy-7-phosphoheptulonate synthase: BcFMB_04080, BcFMB_04090.
Step 2: 2-Dehydro-3-deoxy-D-arabino-heptonate 7-phosphate => 3-Dehydroquinate. 2-Dehydro-3-deoxy-D-arabino-heptonate 7-phosphate <=> 3-Dehydroquinate + Orthophosphate (R03083, EC 4.2.3.4). Catalysed by shikimate kinase / 3-dehydroquinate synthase: BcFMB_06675.
Step 3: 3-Dehydroquinate => 3-Dehydroshikimate. 3-Dehydroquinate <=> 3-Dehydroshikimate + H2O (R03084, EC 4.2.1.10). Catalysed by 3-dehydroquinate dehydratase II: BcFMB_06680.
Step 4: 3-Dehydroshikimate => Shikimate. Reaction R02413. No gene is listed for this step.
Step 5: Shikimate => Shikimate 3-phosphate. ATP + Shikimate <=> ADP + Shikimate 3-phosphate (R02412, EC 2.7.1.71). Catalysed by shikimate kinase / 3-dehydroquinate synthase: BcFMB_06675.
Step 6: Shikimate 3-phosphate => 5-O-(1-Carboxyvinyl)-3-phosphoshikimate. Phosphoenolpyruvate + Shikimate 3-phosphate <=> Orthophosphate + 5-O-(1-Carboxyvinyl)-3-phosphoshikimate (R03460, EC 2.5.1.19). Catalysed by 3-phosphoshikimate 1-carboxyvinyltransferase: BcFMB_06530.
Step 7: 5-O-(1-Carboxyvinyl)-3-phosphoshikimate => Chorismate. 5-O-(1-Carboxyvinyl)-3-phosphoshikimate <=> Chorismate + Orthophosphate (R01714, EC 4.2.3.5). Catalysed by chorismate synthase: BcFMB_06670.

## Phenylalanine biosynthesis, chorismate => phenylpyruvate => phenylalanine (module M00024, partly present)
Step 1: Chorismate <=> Prephenate (R01715, EC 5.4.99.5). Catalysed by chorismate mutase: BcFMB_01525; chorismate mutase / prephenate dehydratase: BcFMB_08805.
Step 2: Prephenate => Phenylpyruvate. Prephenate <=> Phenylpyruvate + H2O + CO2 (R01373, EC 4.2.1.51). Catalysed by chorismate mutase / prephenate dehydratase: BcFMB_08805.
Step 3: Phenylpyruvate => L-Phenylalanine. L-Phenylalanine + 2-Oxoglutarate <=> Phenylpyruvate + L-Glutamate (R00694, EC 2.6.1.1, 2.6.1.9). Catalysed by aspartate aminotransferase: BcFMB_03900; histidinol-phosphate aminotransferase: BcFMB_00255; aspartate aminotransferase: BcFMB_03610.

## Tyrosine biosynthesis, chorismate => HPP => tyrosine (module M00025, partly present)
Step 1: Chorismate => Prephenate. Reaction R01715 (BcFMB_01525, BcFMB_08805), as in step 1 of module M00024.
Step 2: Prephenate => 3-(4-Hydroxyphenyl)pyruvate. Prephenate + NAD+ <=> 3-(4-Hydroxyphenyl)pyruvate + CO2 + NADH + H+ (R01728, EC 1.3.1.12). Catalysed by prephenate dehydrogenase: BcFMB_08800.
Step 3: 3-(4-Hydroxyphenyl)pyruvate => L-Tyrosine. L-Tyrosine + 2-Oxoglutarate <=> 3-(4-Hydroxyphenyl)pyruvate + L-Glutamate (R00734, EC 2.6.1.1, 2.6.1.9). Catalysed by aspartate aminotransferase: BcFMB_03900; histidinol-phosphate aminotransferase: BcFMB_00255; aspartate aminotransferase: BcFMB_03610.

## Isoleucine biosynthesis, pyruvate => 2-oxobutanoate (module M00535, partly present)
Step 1: Pyruvate => (R)-2-Methylmalate. Reaction R07399. No gene is listed for this step.
Step 2: (R)-2-Methylmalate => 2-Methylmaleate. (R)-2-Methylmalate <=> 2-Methylmaleate + H2O (R03896, EC 4.2.1.35). Catalysed by 3-isopropylmalate/(R)-2-methylmalate dehydratase large subunit: BcFMB_03540; 3-isopropylmalate/(R)-2-methylmalate dehydratase small subunit: BcFMB_03545.
Step 3: 2-Methylmaleate => D-erythro-3-Methylmalate. 2-Methylmaleate + H2O <=> D-erythro-3-Methylmalate (R03898, EC 4.2.1.35). Catalysed by 3-isopropylmalate/(R)-2-methylmalate dehydratase large subunit: BcFMB_03540; 3-isopropylmalate/(R)-2-methylmalate dehydratase small subunit: BcFMB_03545.
Step 4: D-erythro-3-Methylmalate => 2-Oxobutanoate. 2-Oxobutanoate + CO2 + NADH + H+ <=> D-erythro-3-Methylmalate + NAD+ (R00994, EC 1.1.1.85). Catalysed by 3-isopropylmalate dehydrogenase: BcFMB_00955.

## Cysteine biosynthesis, methionine => cysteine (module M00609, partly present)
Step 1: L-Methionine => S-Adenosyl-L-methionine. Orthophosphate + Diphosphate + S-Adenosyl-L-methionine <=> ATP + L-Methionine + H2O (R00177, EC 2.5.1.6). Catalysed by S-adenosylmethionine synthetase: BcFMB_05555.
Step 2: S-Adenosyl-L-methionine => S-Adenosyl-L-homocysteine. Reaction R10404. No gene is listed for this step.
Step 3: S-Adenosyl-L-homocysteine => S-Ribosyl-L-homocysteine. S-Adenosyl-L-homocysteine + H2O <=> S-Ribosyl-L-homocysteine + Adenine (R00194, EC 3.2.2.9). Catalysed by adenosylhomocysteine nucleosidase: BcFMB_04095.
Step 4: S-Ribosyl-L-homocysteine => L-Homocysteine. S-Ribosyl-L-homocysteine <=> (S)-4,5-Dihydroxypentane-2,3-dione + L-Homocysteine (R01291, EC 4.4.1.21). Catalysed by S-ribosylhomocysteine lyase: BcFMB_05290.
Step 5: L-Homocysteine => L-Cystathionine. Reaction R10305. No gene is listed for this step.
Step 6: L-Cystathionine => L-Cysteine. Reaction R01001. No gene is listed for this step.

## Further reactions
  L-Threonine => 2-Oxobutanoate. L-Threonine <=> 2-Oxobutanoate + Ammonia (R00996, EC 4.3.1.19). Catalysed by threonine dehydratase: BcFMB_02215.
  Chorismate => Anthranilate. Chorismate + Ammonia <=> Anthranilate + Pyruvate + H2O (R00985, EC 4.1.3.27). Catalysed by anthranilate synthase component I: BcFMB_07480.
  Chorismate => Anthranilate. Chorismate + L-Glutamine <=> Anthranilate + Pyruvate + L-Glutamate (R00986, EC 4.1.3.27). Catalysed by anthranilate synthase component I: BcFMB_07480.
  Anthranilate => N-(5-Phospho-D-ribosyl)anthranilate. N-(5-Phospho-D-ribosyl)anthranilate + Diphosphate <=> Anthranilate + 5-Phospho-alpha-D-ribose 1-diphosphate (R01073, EC 2.4.2.18). Catalysed by anthranilate phosphoribosyltransferase: BcFMB_08540.
  N-(5-Phospho-D-ribosyl)anthranilate <=> 1-(2-Carboxyphenylamino)-1-deoxy-D-ribulose 5-phosphate (R03509, EC 5.3.1.24). Catalysed by phosphoribosyl isomerase A: BcFMB_00235.
  Indoleglycerol phosphate => L-Tryptophan. L-Serine + Indoleglycerol phosphate <=> L-Tryptophan + D-Glyceraldehyde 3-phosphate + H2O (R02722, EC 4.2.1.20). Catalysed by tryptophan synthase alpha chain: BcFMB_07455; tryptophan synthase beta chain: BcFMB_07460.
  O-Phospho-L-homoserine => L-Threonine. O-Phospho-L-homoserine + H2O <=> L-Threonine + Orthophosphate (R01466, EC 4.2.3.1). Catalysed by threonine synthase: BcFMB_06060.
  D-Fructose 1,6-bisphosphate <=> D-Glyceraldehyde 3-phosphate. D-Fructose 1,6-bisphosphate <=> Glycerone phosphate + D-Glyceraldehyde 3-phosphate (R01068, EC 4.1.2.13). Catalysed by fructose-bisphosphate aldolase, class II: BcFMB_03010.
  L-Arogenate => L-Phenylalanine. L-Arogenate <=> L-Phenylalanine + H2O + CO2 (R00691, EC 4.2.1.51). Catalysed by chorismate mutase / prephenate dehydratase: BcFMB_08805.
  L-Serine + L-Homocysteine => L-Cystathionine. L-Serine + L-Homocysteine <=> L-Cystathionine + H2O (R01290, EC 4.2.1.22). Catalysed by cystathionine beta-synthase: BcFMB_05190.
  D-Ribose 5-phosphate => 5-Phospho-alpha-D-ribose 1-diphosphate. ATP + D-Ribose 5-phosphate <=> AMP + 5-Phospho-alpha-D-ribose 1-diphosphate (R01049, EC 2.7.6.1). Catalysed by ribose-phosphate pyrophosphokinase: BcFMB_01660, BcFMB_06080.
  3-Methyl-2-oxobutanoic acid => alpha-Isopropylmalate. alpha-Isopropylmalate + CoA <=> Acetyl-CoA + 3-Methyl-2-oxobutanoic acid + H2O (R01213, EC 2.3.3.13). Catalysed by 2-isopropylmalate synthase: BcFMB_03430.
  alpha-Isopropylmalate => (2R,3S)-3-Isopropylmalate. (2R,3S)-3-Isopropylmalate <=> alpha-Isopropylmalate (R10170, EC 4.2.1.33). Catalysed by 3-isopropylmalate/(R)-2-methylmalate dehydratase large subunit: BcFMB_03540; 3-isopropylmalate/(R)-2-methylmalate dehydratase small subunit: BcFMB_03545.
  (2R,3S)-3-Isopropylmalate => 4-Methyl-2-oxopentanoate. (2R,3S)-3-Isopropylmalate + NAD+ <=> 4-Methyl-2-oxopentanoate + CO2 + NADH + H+ (R10052, EC 1.1.1.85). Catalysed by 3-isopropylmalate dehydrogenase: BcFMB_00955.
  L-Aspartate <=> Oxaloacetate. L-Aspartate + 2-Oxoglutarate <=> Oxaloacetate + L-Glutamate (R00355, EC 2.6.1.1). Catalysed by aspartate aminotransferase: BcFMB_03900; aspartate aminotransferase: BcFMB_03610.
  L-Glutamate => L-Glutamine. ATP + L-Glutamate + Ammonia <=> ADP + Orthophosphate + L-Glutamine (R00253, EC 6.3.1.2). Catalysed by glutamine synthetase: BcFMB_00225, BcFMB_05890.
  L-Glutamine => L-Glutamate. 2 L-Glutamate + NADP+ <=> L-Glutamine + 2-Oxoglutarate + NADPH + H+ (R00114, EC 1.4.1.13). Catalysed by glutamate synthase (NADPH) large chain: BcFMB_06865; glutamate synthase (NADPH) small chain: gltD (BcFMB_06870).
  L-Threonine <=> Glycine. L-Threonine <=> Glycine + Acetaldehyde (R00751, EC 4.1.2.48). Catalysed by threonine aldolase: BcFMB_05470.
  L-Serine => Pyruvate. L-Serine <=> Pyruvate + Ammonia (R00220, EC 4.3.1.17, 4.3.1.19). Catalysed by L-serine dehydratase: BcFMB_08010; threonine dehydratase: BcFMB_02215.
  2-Oxoglutarate <=> L-Glutamate. L-Alanine + 2-Oxoglutarate <=> Pyruvate + L-Glutamate (R00258, EC 2.6.1.2). Catalysed by alanine-synthesizing transaminase: BcFMB_07125.
  (S)-1-Pyrroline-5-carboxylate => L-Proline. L-Proline + NAD+ <=> (S)-1-Pyrroline-5-carboxylate + NADH + H+ (R01248, EC 1.5.1.2). Catalysed by pyrroline-5-carboxylate reductase: BcFMB_08225.
  L-Histidinol => L-Histidine. L-Histidinol + 2 NAD+ + H2O <=> L-Histidine + 2 NADH + 2 H+ (R01158, EC 1.1.1.23). Catalysed by histidinol dehydrogenase: BcFMB_00260.
  L-Leucine <=> 4-Methyl-2-oxopentanoate. L-Leucine + 2-Oxoglutarate <=> 4-Methyl-2-oxopentanoate + L-Glutamate (R01090, EC 2.6.1.42). Catalysed by branched-chain amino acid aminotransferase: BcFMB_06840.

## Modules complete in this genome
  Valine/isoleucine biosynthesis, pyruvate => valine / 2-oxobutanoate => isoleucine (M00019)
  Serine biosynthesis, glycerate-3P => serine (M00020)
  Ornithine biosynthesis, glutamate => ornithine (M00028)
  Citrate cycle, first carbon oxidation, oxaloacetate => 2-oxoglutarate (M00010)
  Glycolysis, core module involving three-carbon compounds (M00002)
  PRPP biosynthesis, ribose-5P => PRPP (M00005)
  Pentose phosphate pathway, non-oxidative phase, fructose-6P => ribose-5P (M00007)
  Proline biosynthesis, glutamate => proline (M00015)
  Isoleucine biosynthesis, threonine => 2-oxobutanoate => isoleucine (M00570)
  Leucine biosynthesis, 2-oxoisovalerate => 2-oxoisocaproate (M00432)
  Arginine biosynthesis, ornithine => arginine (M00844)
